Generated by getModelFromHomology using iTO977 and KEGG (ModelSEED/ModelSEEDDatabase): Methionine metabolism
Organism: an organism or community that the file does not name
7 reactions.

1. Cystathionine gamma-lyase (CYS3), EC 4.4.1.1
   L-cystathionine → NH3 + L-cysteine + 2-oxobutanoate  (cytoplasm)

2. O-succinylhomoserine (thiol)-lyase (YML082W), EC 2.5.1.48
   O-succinyl-L-homoserine ⇌ NH3 + 2-oxobutanoate + succinate  (cytoplasm)

3. O-acetylhomoserine sulfhydrylase (MET17_1), EC 2.5.1.49
   O-acetyl-L-homoserine + methanethiol ⇌ acetate + L-methionine  (cytoplasm)

4. S-adenosylmethionine synthetase 1 (SAM1), EC 2.5.1.6
   ATP + L-methionine → phosphate + diphosphate + S-adenosyl-L-methionine  (cytoplasm)

5. O-acetylserine sulfhydrylase (MET17_2), EC 2.5.1.47
   H2S + O-acetyl-L-homoserine → acetate + homocysteine  (cytoplasm)

6. Methionine synthase (U47_), EC 2.1.1.13
   homocysteine + 5-methyltetrahydrofolate → tetrahydrofolate + L-methionine  (cytoplasm)

7. Adenosylhomocysteinase (SAH1), EC 3.3.1.1
   S-adenosyl-L-homocysteine → homocysteine + adenosine  (cytoplasm)